One subsystem of Fusarium_graminearum_carvefungi (JorgeAEP/JorgeEspejel_MasterThesis), a genome-scale metabolic model of Fusarium graminearum: 8 reactions and 7 genes.
The model file names no subsystems; reactions are grouped by the subsystem or pathway that their identifiers have in BiGG, VMH, KEGG or MetaCyc, so a group may be only a fragment of its pathway.

reaction | equation | compartment | EC | gene rule | PMID
4-Hydroxyphenylpyruvate:oxygen oxidoreductase (hydroxylating.decarboxylating) (1.13.11.27) | 3-(4-hydroxyphenyl)pyruvate + dioxygen -> carbon dioxide + homogentisate | cytosol | 1.13.11.27 | XP_011324620.1 | -
S-adenosyl-L-methionine:3-hexaprenyl-4.5-dihydroxylate O-methyltransferase (2.1.1.114) | 3-hexaprenyl-4,5-dihydroxybenzoate + S-adenosyl-L-methionine zwitterion -> 3-hexaprenyl-4-hydroxy-5-methoxybenzoate + S-adenosyl-L-homocysteine zwitterion + H+ | mitochondrion | 2.1.1.114 | FGSG_08453 | -
carboxy lyase (4.1.1.-) | 3-hexaprenyl-4-hydroxy-5-methoxybenzoate -> 2-hexaprenyl-6-methoxyphenol + carbon dioxide | mitochondrion | 4.1.1.- | - | -
(2.1.1.201) | 2-Hexaprenyl-6-methoxy-1,4-benzoquinone + S-adenosyl-L-methionine zwitterion -> 2-hexaprenyl-6-methoxy-3-methyl-1,4-benzoquinone + S-adenosyl-L-homocysteine zwitterion + 2 H+ | mitochondrion | 2.1.1.201 | XP_011328535.1 | -
2-hexaprenyl-3-methyl-6-methoxy-1.4-benzoquinone.acceptor:oxygen oxidoreductase (5-hydroxylating) (1.14.99.60) | 2-hexaprenyl-6-methoxy-3-methyl-1,4-benzoquinone + H+ + NADPH(4-) + dioxygen -> 2-hexaprenyl-5-hydroxy-6-methoxy-3-methyl-1,4-benzoquinone + water + NADP(3-) | mitochondrion | 1.14.99.60 | FGSG_09918 | -
S-adenosyl-L-methionine:2-hexaprenyl-3-methyl-5-hydroxy-6-methoxy-1.4-benzoquinone 3-O-methyltransferase (2.1.1.64) | 2-hexaprenyl-5-hydroxy-6-methoxy-3-methyl-1,4-benzoquinone + S-adenosyl-L-methionine zwitterion -> S-adenosyl-L-homocysteine zwitterion + 2 H+ + ubiquinone-6 | mitochondrion | 2.1.1.64 | FGSG_08453 | -
all-trans-hexaprenyl diphosphate:4-hydroxybenzoate hexaprenyltransferase (2.5.1.39) | 4-hydroxybenzoate + all-trans-hexaprenyl diphosphate -> 3-hexaprenyl-4-aminobenzoate + diphosphate(3-) | mitochondrion | 2.5.1.39 | FGSG_13431 | -
L-tyrosine:2-oxoglutarate aminotransferase (2.6.1.1|2.6.1.5|2.6.1.9|2.6.1.57) | 3-(4-hydroxyphenyl)pyruvate + L-glutamate <-> 2-oxoglutarate + L-tyrosine zwitterion | cytosol | 2.6.1.1, 2.6.1.5, 2.6.1.9, 2.6.1.57 | FGSG_11128 or FGSG_09739 | -

Subsystem: Ubiquinone and other terpenoid-quinone biosynthesis